trans-4-hydroxy-L-proline degradation II in Pseudomonas putida KT2440
Subsystem of Generated from BioCyc Pathway/Genome Database (SystemsBioinformatics/pub-data), a genome-scale metabolic model of Pseudomonas putida KT2440. It holds 3 reactions and 3 genes.

1. 4-HYDROXYPROLINE-EPIMERASE-RXN (_4-HYDROXYPROLINE-EPIMERASE-RXN), EC 5.1.1.8
   trans-4-hydroxy-L-proline <-> cis-4-hydroxy-D-proline  (CCO-CYTOSOL)
   Genes: PP_1258
   Note: BIOCYC: 4-HYDROXYPROLINE-EPIMERASE-RXN

2. RXN-8003, EC 1.14.19.-
   cis-4-hydroxy-D-proline + a reduced electron acceptor + oxygen -> 1-pyrroline-4-hydroxy-2-carboxylate + an oxidized electron acceptor + 2 H2O + H+  (CCO-CYTOSOL)
   Genes: PP_1255
   Note: BIOCYC: RXN-8003

3. 3.5.4.22-RXN (_3.5.4.22-RXN)
   1-pyrroline-4-hydroxy-2-carboxylate + H2O + H+ -> 2,5-dioxopentanoate + ammonium  (CCO-CYTOSOL)
   Genes: PP_1257
   Note: BIOCYC: 3.5.4.22-RXN

Genes: PP_1255, PP_1258, PP_1257